A KEGG organism pathway
Organism: Serratia sp. Tan611 (Prokaryotes > Bacteria > Enterobacteria > Serratia)
Genes are placed on KEGG's reference pathway by orthology. The organism may not use every step.
Only part of this genome's gene assignments is listed here. (part 2 of 2)

Further reactions:
Succinate semialdehyde <=> Succinate. Succinate semialdehyde + NAD+ + H2O <=> Succinate + NADH + H+ (R00713, EC 1.2.1.16). Catalysed by succinate-semialdehyde dehydrogenase / glutarate-semialdehyde dehydrogenase: araE, gabD.
Succinate semialdehyde <=> Succinate. Succinate semialdehyde + NADP+ + H2O <=> Succinate + NADPH + H+ (R00714, EC 1.2.1.16, 1.2.1.79). Catalysed by succinate-semialdehyde dehydrogenase / glutarate-semialdehyde dehydrogenase: araE, gabD.
4-Methylcatechol <=> 3-Methyl-cis,cis-hexadienedioate. 4-Methylcatechol + Oxygen <=> 3-Methyl-cis,cis-hexadienedioate (R05299, EC 1.13.11.1). Catalysed by catechol 1,2-dioxygenase: catA.
3-Methyl-cis,cis-hexadienedioate <=> 3-Methylmuconolactone (R09229, EC 5.5.1.1). Catalysed by muconate cycloisomerase: catB.
L-Glutamate <=> L-Glutamine. 2 L-Glutamate + NADP+ <=> L-Glutamine + 2-Oxoglutarate + NADPH + H+ (R00114, EC 1.4.1.13). Catalysed by glutamate synthase (NADPH) large chain: gltB; glutamate synthase (NADPH) small chain: gltD.
L-Glutamate <=> 2-Oxoglutarate. L-Glutamate + NAD+ + H2O <=> 2-Oxoglutarate + Ammonia + NADH + H+ (R00243, EC 1.4.1.3). Catalysed by glutamate dehydrogenase (NAD(P)+): gdhA.
2-Oxoglutarate <=> Succinyl-CoA. 2-Oxoglutarate + CoA + NAD+ <=> Succinyl-CoA + CO2 + NADH + H+ (R08549, EC 1.2.1.105). Catalysed by 2-oxoglutarate dehydrogenase E1 component: sucA (TAN611_1250); dihydrolipoyl dehydrogenase: lpd; 2-oxoglutarate dehydrogenase E2 component (dihydrolipoamide succinyltransferase): sucB (TAN611_1251).
4-Aminobutanoate <=> Succinate semialdehyde. 4-Aminobutanoate + 2-Oxoglutarate <=> Succinate semialdehyde + L-Glutamate (R01648, EC 2.6.1.19). Catalysed by 4-aminobutyrate aminotransferase: puuE (TAN611_4227).
L-Glutamate <=> L-Glutamyl-tRNA(Glu). tRNA(Glu) + L-Glutamate + ATP <=> L-Glutamyl-tRNA(Glu) + Diphosphate + AMP (R05578, EC 6.1.1.17). Catalysed by glutamyl-tRNA synthetase: gltX (TAN611_3403).
L-Glutamyl-tRNA(Glu) <=> (S)-4-Amino-5-oxopentanoate. L-Glutamyl-tRNA(Glu) + NADPH + H+ <=> (S)-4-Amino-5-oxopentanoate + tRNA(Glu) + NADP+ (R04109, EC 1.2.1.70). Catalysed by glutamyl-tRNA reductase: hemA (TAN611_2742).
(S)-4-Amino-5-oxopentanoate <=> 5-Aminolevulinate. 5-Aminolevulinate <=> (S)-4-Amino-5-oxopentanoate (R02272, EC 5.4.3.8). Catalysed by glutamate-1-semialdehyde 2,1-aminomutase: hemL (TAN611_0799).
5-Aminolevulinate <=> Porphobilinogen. 2 5-Aminolevulinate <=> Porphobilinogen + 2 H2O (R00036, EC 4.2.1.24). Catalysed by porphobilinogen synthase: hemB (TAN611_0224), hemB (TAN611_1940).
Porphobilinogen <=> Hydroxymethylbilane. 4 Porphobilinogen + H2O <=> Hydroxymethylbilane + 4 Ammonia (R00084, EC 2.5.1.61). Catalysed by hydroxymethylbilane synthase: hemC (TAN611_0138).
Hydroxymethylbilane <=> Uroporphyrinogen III. Hydroxymethylbilane <=> Uroporphyrinogen III + H2O (R03165, EC 4.2.1.75). Catalysed by uroporphyrinogen-III synthase: hemD (TAN611_0137).
Uroporphyrinogen III <=> Precorrin 2. 2 S-Adenosyl-L-methionine + Uroporphyrinogen III <=> 2 S-Adenosyl-L-homocysteine + Precorrin 2 (R03194, EC 2.1.1.107). Catalysed by uroporphyrin-III C-methyltransferase / precorrin-2 dehydrogenase / sirohydrochlorin ferrochelatase: cysG (TAN611_0841), cysG (TAN611_4522); uroporphyrin-III C-methyltransferase: hemX (TAN611_0136).
Precorrin 2 <=> Sirohydrochlorin. Precorrin 2 + NAD+ <=> Sirohydrochlorin + NADH + H+ (R03947, EC 1.3.1.76). Catalysed by uroporphyrin-III C-methyltransferase / precorrin-2 dehydrogenase / sirohydrochlorin ferrochelatase: cysG.
Isocitrate <=> Glyoxylate. Isocitrate <=> Succinate + Glyoxylate (R00479, EC 4.1.3.1). Catalysed by isocitrate/methylisocitrate lyase: aceA.
3-Phospho-D-glycerate <=> 3-Phosphonooxypyruvate. 3-Phospho-D-glycerate + NAD+ <=> 3-Phosphonooxypyruvate + NADH + H+ (R01513, EC 1.1.1.95). Catalysed by D-3-phosphoglycerate dehydrogenase / 2-oxoglutarate reductase: serA (TAN611_3891).
Glycerone phosphate <=> Methylglyoxal. Glycerone phosphate <=> Methylglyoxal + Orthophosphate (R01016, EC 4.2.3.3). Catalysed by methylglyoxal synthase: mgsA (TAN611_1786).
D-Ribose 5-phosphate <=> 5-Phospho-alpha-D-ribose 1-diphosphate. ATP + D-Ribose 5-phosphate <=> AMP + 5-Phospho-alpha-D-ribose 1-diphosphate (R01049, EC 2.7.6.1). Catalysed by ribose-phosphate pyrophosphokinase: TAN611_4488.
L-Lysine <=> N6-Hydroxy-L-lysine. L-Lysine + Oxygen + NADPH + H+ <=> N6-Hydroxy-L-lysine + NADP+ + H2O (R00448, EC 1.14.13.59). Catalysed by lysine N6-hydroxylase: iucD (TAN611_0941).
N6-Hydroxy-L-lysine <=> N6-Acetyl-N6-hydroxy-L-lysine. Acetyl-CoA + N6-Hydroxy-L-lysine <=> CoA + N6-Acetyl-N6-hydroxy-L-lysine (R03168, EC 2.3.1.102). Catalysed by acetyl CoA:N6-hydroxylysine acetyl transferase: iucB (TAN611_0943).
N6-Acetyl-N6-hydroxy-L-lysine <=> N2-Citryl-N6-acetyl-N6-hydroxy-L-lysine. Citrate + N6-Acetyl-N6-hydroxy-L-lysine + ATP <=> N2-Citryl-N6-acetyl-N6-hydroxy-L-lysine + AMP + Diphosphate (R10090, EC 6.3.2.38). Catalysed by N2-citryl-N6-acetyl-N6-hydroxylysine synthase: iucA (TAN611_0944).
L-Serine <=> O-Acetyl-L-serine. L-Serine + Acetyl-CoA <=> O-Acetyl-L-serine + CoA (R00586, EC 2.3.1.30). Catalysed by serine O-acetyltransferase: cysE (TAN611_4685).
Hydrogen sulfide + O-Acetyl-L-serine <=> Acetate + L-Cysteine. O-Acetyl-L-serine + Hydrogen sulfide <=> L-Cysteine + Acetate (R00897, EC 2.5.1.47). Catalysed by cysteine synthase: cysK (TAN611_3430).
L-Serine <=> 5,10-Methylenetetrahydromethanopterin. L-Serine + 5,6,7,8-Tetrahydromethanopterin <=> 5,10-Methylenetetrahydromethanopterin + Glycine + H2O (R09099, EC 2.1.2.1). Catalysed by glycine hydroxymethyltransferase: glyA.
2-Phospho-D-glycerate <=> 3-Phospho-D-glycerate (R01518, EC 5.4.2.11, 5.4.2.12). Catalysed by 2,3-bisphosphoglycerate-dependent phosphoglycerate mutase: gpmA (TAN611_1272); 2,3-bisphosphoglycerate-independent phosphoglycerate mutase: gpmI (TAN611_4690); 2,3-bisphosphoglycerate-dependent phosphoglycerate mutase: ytjC (TAN611_0695).
alpha-D-Glucose 6-phosphate <=> beta-D-Fructose 6-phosphate (R02740, EC 5.3.1.9). Catalysed by glucose-6-phosphate isomerase: pgi.
Toluate <=> cis-1,2-Dihydroxy-4-methylcyclohexa-3,5-diene-1-carboxylate. Toluate + Oxygen + NADPH + H+ <=> cis-1,2-Dihydroxy-4-methylcyclohexa-3,5-diene-1-carboxylate + NADP+ (R05291, EC 1.14.12.-). Catalysed by benzoate/toluate 1,2-dioxygenase subunit alpha: cbdA; benzoate/toluate 1,2-dioxygenase subunit beta: benB; benzoate/toluate 1,2-dioxygenase reductase component: xylZ.
cis-1,2-Dihydroxy-4-methylcyclohexa-3,5-diene-1-carboxylate <=> 4-Methylcatechol. cis-1,2-Dihydroxy-4-methylcyclohexa-3,5-diene-1-carboxylate + NADP+ <=> 4-Methylcatechol + CO2 + NADPH + H+ (R05293, EC 1.3.1.67). Catalysed by dihydroxycyclohexadiene carboxylate dehydrogenase: xylL.
4-Hydroxybenzoate <=> Phenol. 4-Hydroxybenzoate <=> Phenol + CO2 (R01238, EC 4.1.1.61). Catalysed by flavin prenyltransferase: ubiX (TAN611_3326).
Formate <=> CO2. Formate + NAD+ <=> H+ + CO2 + NADH (R00519, EC 1.17.1.9). Catalysed by formate dehydrogenase iron-sulfur subunit: fdoH (TAN611_0043); formate dehydrogenase subunit gamma: fdoI (TAN611_0044).
Benzoate <=> (1R,6S)-1,6-Dihydroxycyclohexa-2,4-diene-1-carboxylate. Benzoate + NADPH + H+ + Oxygen <=> (1R,6S)-1,6-Dihydroxycyclohexa-2,4-diene-1-carboxylate + NADP+ (R05622, EC 1.14.12.10). Catalysed by benzoate/toluate 1,2-dioxygenase subunit alpha: cbdA; benzoate/toluate 1,2-dioxygenase subunit beta: benB; benzoate/toluate 1,2-dioxygenase reductase component: xylZ.
Formaldehyde <=> Formate. Formaldehyde + NAD+ + H2O <=> Formate + NADH + H+ (R00604, EC 1.2.1.46). Catalysed by glutathione-independent formaldehyde dehydrogenase: fdhA (TAN611_2457).
S-(Hydroxymethyl)glutathione <=> S-Formylglutathione. S-(Hydroxymethyl)glutathione + NAD+ <=> S-Formylglutathione + NADH + H+ (R06983, EC 1.1.1.284). Catalysed by S-(hydroxymethyl)glutathione dehydrogenase / alcohol dehydrogenase: frmA (TAN611_1585).
S-Formylglutathione <=> Formate. S-Formylglutathione + H2O <=> Formate + Glutathione (R00527, EC 3.1.2.12). Catalysed by S-formylglutathione hydrolase: frmC (TAN611_1584).
D-Gluconic acid <=> 6-Phospho-D-gluconate. ATP + D-Gluconic acid <=> ADP + 6-Phospho-D-gluconate (R01737, EC 2.7.1.12). Catalysed by gluconokinase: gntK (TAN611_4414), gntK (TAN611_4572).
D-Gluconic acid <=> 2-Keto-D-gluconic acid. D-Gluconic acid + NADP+ <=> 2-Keto-D-gluconic acid + NADPH + H+ (R01739, EC 1.1.1.215). Catalysed by glyoxylate/hydroxypyruvate/2-ketogluconate reductase: tiaE.
D-Gluconic acid <=> 2-Keto-D-gluconic acid. D-Gluconic acid + FAD <=> 2-Keto-D-gluconic acid + FADH2 (R01741, EC 1.1.99.3). Catalysed by gluconate 2-dehydrogenase alpha chain: TAN611_1440, TAN611_2128.
2-Dehydro-3-deoxy-D-gluconate <=> (4S)-4,6-Dihydroxy-2,5-dioxohexanoate. 2-Dehydro-3-deoxy-D-gluconate + NAD+ <=> (4S)-4,6-Dihydroxy-2,5-dioxohexanoate + NADH + H+ (R01542, EC 1.1.1.127). Catalysed by 2-dehydro-3-deoxy-D-gluconate 5-dehydrogenase: kduD (TAN611_2114).
5-Hydroxyectoine <=> (2S,3S)-2-Acetamido-3-hydroxy-4-aminobutyrate. 5-Hydroxyectoine + H2O <=> (2S,3S)-2-Acetamido-3-hydroxy-4-aminobutyrate (R13638, EC 3.5.4.44). Catalysed by ectoine hydrolase: doeA.
(2S,3S)-2-Acetamido-3-hydroxy-4-aminobutyrate <=> 4-Amino-L-allothreonine. (2S,3S)-2-Acetamido-3-hydroxy-4-aminobutyrate + H2O <=> 4-Amino-L-allothreonine + Acetate (R13639, EC 3.5.1.125). Catalysed by N2-acetyl-L-2,4-diaminobutanoate deacetylase: doeB.
2-Oxohept-3-enedioate <=> 2,4-Dihydroxyhept-2-enedioate. 2-Oxohept-3-enedioate + H2O <=> 2,4-Dihydroxyhept-2-enedioate (R04132, EC 4.2.1.-). Catalysed by 2-oxo-hept-3-ene-1,7-dioate hydratase: hpcG (TAN611_0644).
3-Hydroxypimeloyl-CoA <=> 3-Oxopimeloyl-CoA. 3-Hydroxypimeloyl-CoA + NAD+ <=> 3-Oxopimeloyl-CoA + NADH + H+ (R05305, EC 1.1.1.35). Catalysed by 3-hydroxyacyl-CoA dehydrogenase / enoyl-CoA hydratase / 3-hydroxybutyryl-CoA epimerase: yfcX; 3-hydroxyacyl-CoA dehydrogenase / enoyl-CoA hydratase / 3-hydroxybutyryl-CoA epimerase / enoyl-CoA isomerase: fadB.
3-Oxopimeloyl-CoA <=> Glutaryl-CoA. 3-Oxopimeloyl-CoA + CoA <=> Glutaryl-CoA + Acetyl-CoA (R05586, EC 2.3.1.16). Catalysed by acetyl-CoA acyltransferase: fadA, yfcY.
Ammonia <=> L-Glutamine. ATP + L-Glutamate + Ammonia <=> ADP + Orthophosphate + L-Glutamine (R00253, EC 6.3.1.2). Catalysed by glutamine synthetase: glnA (TAN611_4759).
Allantoate <=> (S)-Ureidoglycine. Allantoate + H2O <=> (S)-Ureidoglycine + Ammonia + CO2 (R02423, EC 3.5.3.9). Catalysed by allantoate deiminase: amaB (TAN611_1840).
(S)-Allantoin <=> (R)(-)-Allantoin (R03925, EC 5.1.99.3). Catalysed by allantoin racemase: hyuA (TAN611_1827).
Urate <=> 5-Hydroxyisourate. Urate + NADH + H+ + Oxygen <=> 5-Hydroxyisourate + NAD+ + H2O (R09514, EC 1.14.13.113). Catalysed by FAD-dependent urate hydroxylase: hpxO (TAN611_1819).
3'-Phosphoadenylyl sulfate <=> Adenylyl sulfate. 3'-Phosphoadenylyl sulfate + H2O <=> Adenylyl sulfate + Orthophosphate (R00508, EC 3.1.3.7). Catalysed by 3'(2'), 5'-bisphosphate nucleotidase: cysQ (TAN611_0424).
O-Succinyl-L-homoserine + Hydrogen sulfide <=> L-Homocysteine + Succinate (R01288, EC 2.5.1.48). Catalysed by cystathionine gamma-synthase: metB (TAN611_4657).
Hydrogen sulfide <=> Polysulfide. n Hydrogen sulfide + n Quinone <=> Polysulfide + n Hydroquinone (R10152, EC 1.8.5.4). Catalysed by sulfide:quinone oxidoreductase: fccB (TAN611_0822).
3-Oxoadipate <=> 3-Oxoadipyl-CoA. Succinyl-CoA + 3-Oxoadipate <=> Succinate + 3-Oxoadipyl-CoA (R02990, EC 2.8.3.6). Catalysed by 3-oxoadipate CoA-transferase, alpha subunit: atoD (TAN611_3013); 3-oxoadipate CoA-transferase, beta subunit: atoA (TAN611_3014).
Thiosulfate <=> Sulfite. Thiosulfate + Cyanide ion <=> Sulfite + Thiocyanate (R01931, EC 2.8.1.1). Catalysed by thiosulfate/3-mercaptopyruvate sulfurtransferase: sseA (TAN611_1399); thiosulfate sulfurtransferase: glpE (TAN611_4561).
Parapyruvate <=> Pyruvate. Parapyruvate <=> 2 Pyruvate (R00008, EC 4.1.3.17). Catalysed by 4-hydroxy-4-methyl-2-oxoglutarate aldolase: galC (TAN611_2079).
D-Glucose 1-phosphate <=> UDP-glucose. UTP + D-Glucose 1-phosphate <=> Diphosphate + UDP-glucose (R00289, EC 2.7.7.9). Catalysed by UTP--glucose-1-phosphate uridylyltransferase: galU (TAN611_1608), galF (TAN611_1609), galU (TAN611_1629), galU (TAN611_2638).
UDP-glucose <=> UDP-glucuronate. UDP-glucose + H2O + 2 NAD+ <=> UDP-glucuronate + 2 NADH + 2 H+ (R00286, EC 1.1.1.22). Catalysed by UDPglucose 6-dehydrogenase: udg (TAN611_2637).
4-Carboxy-4-hydroxy-2-oxoadipate <=> Pyruvate + Oxaloacetate. 4-Carboxy-4-hydroxy-2-oxoadipate <=> Oxaloacetate + Pyruvate (R00350, EC 4.1.3.17). Catalysed by 4-hydroxy-4-methyl-2-oxoglutarate aldolase: galC.
O-Phospho-L-serine <=> L-Serine. O-Phospho-L-serine + H2O <=> L-Serine + Orthophosphate (R00582, EC 3.1.3.3). Catalysed by phosphoserine phosphatase: serB (TAN611_0684).
(R)-Lactate <=> Pyruvate. (R)-Lactate + NAD+ <=> Pyruvate + NADH + H+ (R00704, EC 1.1.1.28). Catalysed by D-lactate dehydrogenase (quinone): dld (TAN611_1347); D-lactate dehydrogenase: ldhA (TAN611_2297).
Ethanol <=> Acetaldehyde. Ethanol + NADP+ <=> Acetaldehyde + NADPH + H+ (R00746, EC 1.1.1.2). Catalysed by alcohol dehydrogenase (NADP+): yahK (TAN611_2437), yahK (TAN611_4371).
Ethanol <=> Acetaldehyde. Ethanol + NAD+ <=> Acetaldehyde + NADH + H+ (R00754, EC 1.1.1.1). Catalysed by S-(hydroxymethyl)glutathione dehydrogenase / alcohol dehydrogenase: frmA; acetaldehyde dehydrogenase / alcohol dehydrogenase: adhE; alcohol dehydrogenase, propanol-preferring: adhP (TAN611_4405); alcohol / (R,R)-butanediol / aldehyde dehydrogenase: adh.
D-Fructose 1-phosphate <=> Glycerone phosphate. D-Fructose 1-phosphate <=> Glycerone phosphate + D-Glyceraldehyde (R02568, EC 4.1.2.13). Catalysed by fructose-bisphosphate aldolase, class II: fbaA; fructose-bisphosphate aldolase, class I: fbaB.
D-Glucose 1-phosphate <=> alpha-D-Glucose. D-Glucose 1-phosphate + H2O <=> alpha-D-Glucose + Orthophosphate (R00947, EC 3.1.3.10). Catalysed by glucose-1-phosphatase: agp (TAN611_3127); glucose-1-phosphatase: yihX (TAN611_4757).
alpha-D-Glucose <=> beta-D-Glucose (R01602, EC 5.1.3.3). Catalysed by aldose 1-epimerase: galM (TAN611_1274).
beta-D-Glucose <=> beta-D-Glucose 6-phosphate. ATP + beta-D-Glucose <=> ADP + beta-D-Glucose 6-phosphate (R01600, EC 2.7.1.2). Catalysed by glucokinase: glk (TAN611_3393).
alpha-D-Glucose <=> alpha-D-Glucose 6-phosphate. ATP + alpha-D-Glucose <=> ADP + alpha-D-Glucose 6-phosphate (R01786, EC 2.7.1.2). Catalysed by glucokinase: glk.
D-Glucose 1-phosphate <=> alpha-D-Glucose 6-phosphate (R00959, EC 5.4.2.2). Catalysed by phosphoglucomutase: pgm (TAN611_1223).
Butanal <=> Butanoyl-CoA. Butanal + CoA + NAD+ <=> Butanoyl-CoA + NADH + H+ (R01172, EC 1.2.1.10). Catalysed by acetaldehyde dehydrogenase / alcohol dehydrogenase: adhE.
2,4,6/3,5-Pentahydroxycyclohexanone <=> 3D-3,5/4-Trihydroxycyclohexane-1,2-dione. 2,4,6/3,5-Pentahydroxycyclohexanone <=> 3D-3,5/4-Trihydroxycyclohexane-1,2-dione + H2O (R02782, EC 4.2.1.44). Catalysed by inosose dehydratase: iolE (TAN611_4576).
Benzoyl phosphate <=> Benzoate. Benzoyl phosphate + H2O <=> Benzoate + Orthophosphate (R01421, EC 3.6.1.7). Catalysed by acylphosphatase: yccX (TAN611_1791).
D-Glucuronate <=> D-Fructuronate (R01482, EC 5.3.1.12). Catalysed by glucuronate isomerase: uxaC.
Pyridoxamine <=> Pyridoxal. Pyridoxamine + H2O + Oxygen <=> Pyridoxal + Ammonia + Hydrogen peroxide (R01710, EC 1.4.3.5). Catalysed by pyridoxamine 5'-phosphate oxidase: pdxH (TAN611_2233).
Pyridoxine <=> Pyridoxal. Pyridoxine + Oxygen <=> Pyridoxal + Hydrogen peroxide (R01711, EC 1.4.3.5). Catalysed by pyridoxamine 5'-phosphate oxidase: pdxH.
L-Homoserine <=> O-Phospho-L-homoserine. ATP + L-Homoserine <=> ADP + O-Phospho-L-homoserine (R01771, EC 2.7.1.39). Catalysed by homoserine kinase: thrB (TAN611_0702).
O-Phospho-L-homoserine <=> L-Threonine. O-Phospho-L-homoserine + H2O <=> L-Threonine + Orthophosphate (R01466, EC 4.2.3.1). Catalysed by threonine synthase: thrC (TAN611_0703).
L-Threonine <=> Glycine. L-Threonine <=> Glycine + Acetaldehyde (R00751, EC 4.1.2.48). Catalysed by threonine aldolase: ltaE (TAN611_1698).
L-Homoserine <=> L-Aspartate 4-semialdehyde. L-Homoserine + NAD+ <=> L-Aspartate 4-semialdehyde + NADH + H+ (R01773, EC 1.1.1.3). Catalysed by bifunctional aspartokinase / homoserine dehydrogenase 1: thrA.
L-Homoserine <=> L-Aspartate 4-semialdehyde. L-Homoserine + NADP+ <=> L-Aspartate 4-semialdehyde + NADPH + H+ (R01775, EC 1.1.1.3). Catalysed by bifunctional aspartokinase / homoserine dehydrogenase 1: thrA.
L-Homoserine <=> O-Succinyl-L-homoserine. Succinyl-CoA + L-Homoserine <=> CoA + O-Succinyl-L-homoserine (R01777, EC 2.3.1.46). Catalysed by homoserine O-succinyltransferase/O-acetyltransferase: metA (TAN611_4421).
(S)-Lactaldehyde <=> (S)-Lactate. (S)-Lactaldehyde + NAD+ + H2O <=> (S)-Lactate + NADH + H+ (R01446, EC 1.2.1.22). Catalysed by lactaldehyde dehydrogenase / glycolaldehyde dehydrogenase: Vejahgd.
D-Mannonate <=> D-Fructuronate. D-Mannonate + NAD+ <=> D-Fructuronate + NADH + H+ (R02454, EC 1.1.1.57). Catalysed by fructuronate reductase: yeiQ (TAN611_3203).
Trimethylamine N-oxide <=> Trimethylamine. Trimethylamine + 2 Ferricytochrome c + H2O <=> Trimethylamine N-oxide + 2 Ferrocytochrome c + 2 H+ (R02560, EC 1.7.2.3). Catalysed by trimethylamine-N-oxide reductase (cytochrome c): torZ (TAN611_3197).
4-Hydroxyphenylacetate <=> 3,4-Dihydroxyphenylacetate. 4-Hydroxyphenylacetate + Oxygen + NADH + H+ <=> 3,4-Dihydroxyphenylacetate + NAD+ + H2O (R02698, EC 1.14.14.9). Catalysed by 4-hydroxyphenylacetate 3-monooxygenase: hpaB (TAN611_0648); flavin reductase (NADH): rutF (TAN611_0649).
N-Succinyl-LL-2,6-diaminoheptanedioate <=> LL-2,6-Diaminoheptanedioate. N-Succinyl-LL-2,6-diaminoheptanedioate + H2O <=> Succinate + LL-2,6-Diaminoheptanedioate (R02734, EC 3.5.1.18). Catalysed by succinyl-diaminopimelate desuccinylase: dapE (TAN611_3476).
LL-2,6-Diaminoheptanedioate <=> meso-2,6-Diaminoheptanedioate (R02735, EC 5.1.1.7). Catalysed by diaminopimelate epimerase: dapF (TAN611_0142).
meso-2,6-Diaminoheptanedioate <=> L-Lysine. meso-2,6-Diaminoheptanedioate <=> L-Lysine + CO2 (R00451, EC 4.1.1.20). Catalysed by diaminopimelate decarboxylase: lysA (TAN611_3796).
Oxamate + Carbamoyl phosphate <=> Oxalureate. Carbamoyl phosphate + Oxamate <=> Orthophosphate + Oxalureate (R02937, EC 2.1.3.5). Catalysed by oxamate carbamoyltransferase: atzE (TAN611_1831).
D-Fructose <=> D-Fructose 1-phosphate. Protein N(pi)-phospho-L-histidine + D-Fructose <=> Protein histidine + D-Fructose 1-phosphate (R03232, EC 2.7.1.202). Catalysed by fructose PTS system EIIBC or EIIC component: fruA (TAN611_3191).
D-Allose 6-phosphate <=> D-Allulose 6-phosphate (R09030, EC 5.3.1.6). Catalysed by ribose 5-phosphate isomerase B: derI.
7-Methyl-3-oxo-6-octenoyl-CoA <=> 5-Methylhex-4-enoyl-CoA + Acetyl-CoA. 7-Methyl-3-oxo-6-octenoyl-CoA + CoA <=> 5-Methylhex-4-enoyl-CoA + Acetyl-CoA (R08091, EC 2.3.1.16). Catalysed by acetyl-CoA acyltransferase: fadA, yfcY.
(2E)-5-Methylhexa-2,4-dienoyl-CoA <=> 3-Hydroxy-5-methylhex-4-enoyl-CoA. (2E)-5-Methylhexa-2,4-dienoyl-CoA + H2O <=> 3-Hydroxy-5-methylhex-4-enoyl-CoA (R08093, EC 4.2.1.17). Catalysed by enoyl-CoA hydratase: paaF; 3-hydroxyacyl-CoA dehydrogenase / enoyl-CoA hydratase / 3-hydroxybutyryl-CoA epimerase: yfcX; 3-hydroxyacyl-CoA dehydrogenase / enoyl-CoA hydratase / 3-hydroxybutyryl-CoA epimerase / enoyl-CoA isomerase: fadB.
3-Hydroxy-5-methylhex-4-enoyl-CoA <=> 5-Methyl-3-oxo-4-hexenoyl-CoA. 3-Hydroxy-5-methylhex-4-enoyl-CoA + NAD+ <=> 5-Methyl-3-oxo-4-hexenoyl-CoA + NADH + H+ (R08094, EC 1.1.1.35). Catalysed by 3-hydroxyacyl-CoA dehydrogenase / enoyl-CoA hydratase / 3-hydroxybutyryl-CoA epimerase: yfcX; 3-hydroxyacyl-CoA dehydrogenase / enoyl-CoA hydratase / 3-hydroxybutyryl-CoA epimerase / enoyl-CoA isomerase: fadB.
5-Methyl-3-oxo-4-hexenoyl-CoA <=> 3-Methylcrotonyl-CoA. 5-Methyl-3-oxo-4-hexenoyl-CoA + CoA <=> 3-Methylcrotonyl-CoA + Acetyl-CoA (R08095, EC 2.3.1.16). Catalysed by acetyl-CoA acyltransferase: fadA, yfcY.
2-Aminoethylphosphonate <=> Phosphonoacetaldehyde. 2-Aminoethylphosphonate + Pyruvate <=> Phosphonoacetaldehyde + L-Alanine (R04152, EC 2.6.1.37). Catalysed by 2-aminoethylphosphonate-pyruvate transaminase: phnW (TAN611_2109).
O-Phospho-L-serine <=> 3-Phosphonooxypyruvate. O-Phospho-L-serine + 2-Oxoglutarate <=> 3-Phosphonooxypyruvate + L-Glutamate (R04173, EC 2.6.1.52). Catalysed by phosphoserine aminotransferase: serC (TAN611_1731).
2,3,4,5-Tetrahydrodipicolinate <=> (2S,4S)-4-Hydroxy-2,3,4,5-tetrahydrodipicolinate. 2,3,4,5-Tetrahydrodipicolinate + NAD+ + H2O <=> (2S,4S)-4-Hydroxy-2,3,4,5-tetrahydrodipicolinate + NADH + H+ (R04198, EC 1.17.1.8). Catalysed by 4-hydroxy-tetrahydrodipicolinate reductase: dapB (TAN611_0724).
2,3,4,5-Tetrahydrodipicolinate <=> (2S,4S)-4-Hydroxy-2,3,4,5-tetrahydrodipicolinate. 2,3,4,5-Tetrahydrodipicolinate + NADP+ + H2O <=> (2S,4S)-4-Hydroxy-2,3,4,5-tetrahydrodipicolinate + NADPH + H+ (R04199, EC 1.17.1.8). Catalysed by 4-hydroxy-tetrahydrodipicolinate reductase: dapB.
3-Chloro-cis,cis-muconate <=> Protoanemonin. 3-Chloro-cis,cis-muconate <=> Protoanemonin + Hydrochloric acid + CO2 (R05390, EC 5.5.1.1). Catalysed by muconate cycloisomerase: catB.
Protoanemonin <=> cis-Acetylacrylate. Protoanemonin + H2O <=> cis-Acetylacrylate (R05510, EC 3.1.1.45). Catalysed by carboxymethylenebutenolidase: ysgA (TAN611_0212).
2,3,4,5-Tetrahydrodipicolinate <=> N-Succinyl-2-L-amino-6-oxoheptanedioate. Succinyl-CoA + 2,3,4,5-Tetrahydrodipicolinate + H2O <=> CoA + N-Succinyl-2-L-amino-6-oxoheptanedioate (R04365, EC 2.3.1.117). Catalysed by 2,3,4,5-tetrahydropyridine-2,6-dicarboxylate N-succinyltransferase: dapD (TAN611_3747).
N-Succinyl-LL-2,6-diaminoheptanedioate <=> N-Succinyl-2-L-amino-6-oxoheptanedioate. N-Succinyl-LL-2,6-diaminoheptanedioate + 2-Oxoglutarate <=> N-Succinyl-2-L-amino-6-oxoheptanedioate + L-Glutamate (R04475, EC 2.6.1.17). Catalysed by acetylornithine/N-succinyldiaminopimelate aminotransferase: argD (TAN611_4505).
(1E,3E)-4-Hydroxybuta-1,3-diene-1,2,4-tricarboxylate <=> (1E)-4-Oxobut-1-ene-1,2,4-tricarboxylate. (1E)-4-Oxobut-1-ene-1,2,4-tricarboxylate <=> (1E,3E)-4-Hydroxybuta-1,3-diene-1,2,4-tricarboxylate (R07839, EC 5.3.2.8). Catalysed by 4-oxalomesaconate tautomerase: galD (TAN611_2078).
cis-4-Carboxymethylenebut-2-en-4-olide <=> 2-Maleylacetate. cis-4-Carboxymethylenebut-2-en-4-olide + H2O <=> 2-Maleylacetate (R03893, EC 3.1.1.45). Catalysed by carboxymethylenebutenolidase: ysgA.
4-Methylmuconolactone <=> 3-Methyl-cis,cis-hexadienedioate (R05300, EC 5.5.1.1). Catalysed by muconate cycloisomerase: catB.
trans-3-Chloro-2-propene-1-ol <=> trans-3-Chloroallyl aldehyde. trans-3-Chloro-2-propene-1-ol + NAD+ <=> trans-3-Chloroallyl aldehyde + NADH + H+ (R05233, EC 1.1.1.1). Catalysed by S-(hydroxymethyl)glutathione dehydrogenase / alcohol dehydrogenase: frmA; acetaldehyde dehydrogenase / alcohol dehydrogenase: adhE; alcohol dehydrogenase, propanol-preferring: adhP.
cis-3-Chloro-2-propene-1-ol <=> cis-3-Chloroallyl aldehyde. cis-3-Chloro-2-propene-1-ol + NAD+ <=> cis-3-Chloroallyl aldehyde + NADH + H+ (R05234, EC 1.1.1.1). Catalysed by S-(hydroxymethyl)glutathione dehydrogenase / alcohol dehydrogenase: frmA; acetaldehyde dehydrogenase / alcohol dehydrogenase: adhE; alcohol dehydrogenase, propanol-preferring: adhP.
Phenylacetaldehyde <=> Phenylacetic acid. Phenylacetaldehyde + NAD+ + H2O <=> Phenylacetic acid + NADH + H+ (R02536, EC 1.2.1.39). Catalysed by phenylacetaldehyde dehydrogenase: feaB (TAN611_1005).
Benzoylacetyl-CoA <=> Benzoyl-CoA. Benzoylacetyl-CoA + CoA <=> Benzoyl-CoA + Acetyl-CoA (R05506, EC 2.3.1.16). Catalysed by acetyl-CoA acyltransferase: fadA, yfcY.
4-Chlorocatechol <=> 3-Chloro-cis,cis-muconate. 4-Chlorocatechol + Oxygen <=> 3-Chloro-cis,cis-muconate (R04258, EC 1.13.11.1). Catalysed by catechol 1,2-dioxygenase: catA.
cis-2-Chloro-4-carboxymethylenebut-2-en-1,4-olide <=> 2-Chloromaleylacetate. cis-2-Chloro-4-carboxymethylenebut-2-en-1,4-olide + H2O <=> 2-Chloromaleylacetate (R05511, EC 3.1.1.45). Catalysed by carboxymethylenebutenolidase: ysgA.
trans-4-Carboxymethylenebut-2-en-4-olide <=> 2-Maleylacetate. trans-4-Carboxymethylenebut-2-en-4-olide + H2O <=> 2-Maleylacetate (R06838, EC 3.1.1.45). Catalysed by carboxymethylenebutenolidase: ysgA.
Urea-1-carboxylate <=> CO2. Urea-1-carboxylate + H2O <=> 2 CO2 + 2 Ammonia (R00005, EC 3.5.1.54). Catalysed by allophanate hydrolase: atzF (TAN611_1391).
D-Mannonate <=> 2-Dehydro-3-deoxy-D-gluconate. D-Mannonate <=> 2-Dehydro-3-deoxy-D-gluconate + H2O (R05606, EC 4.2.1.8). Catalysed by mannonate dehydratase: rspA (TAN611_3524).
2,5-Dichloro-carboxymethylenebut-2-en-4-olide <=> 2,5-Dichloro-4-oxohex-2-enedioate. 2,5-Dichloro-carboxymethylenebut-2-en-4-olide + H2O <=> 2,5-Dichloro-4-oxohex-2-enedioate (R06835, EC 3.1.1.45). Catalysed by carboxymethylenebutenolidase: ysgA.
1-Hydroxymethylnaphthalene <=> 1-Naphthaldehyde. 1-Hydroxymethylnaphthalene + NAD+ <=> 1-Naphthaldehyde + NADH + H+ (R06917, EC 1.1.1.1). Catalysed by S-(hydroxymethyl)glutathione dehydrogenase / alcohol dehydrogenase: frmA; acetaldehyde dehydrogenase / alcohol dehydrogenase: adhE; alcohol dehydrogenase, propanol-preferring: adhP.
(2-Naphthyl)methanol <=> 2-Naphthaldehyde. (2-Naphthyl)methanol + NAD+ <=> 2-Naphthaldehyde + NADH + H+ (R06927, EC 1.1.1.1). Catalysed by S-(hydroxymethyl)glutathione dehydrogenase / alcohol dehydrogenase: frmA; acetaldehyde dehydrogenase / alcohol dehydrogenase: adhE; alcohol dehydrogenase, propanol-preferring: adhP.
Trinitrotoluene <=> 4-Hydroxylamino-2,6-dinitrotoluene. Trinitrotoluene + 2 NADPH + 2 H+ <=> 4-Hydroxylamino-2,6-dinitrotoluene + 2 NADP+ + H2O (R08014, EC 1.-.-.-). Catalysed by N-ethylmaleimide reductase: nemA (TAN611_2217).
Trinitrotoluene <=> 4-Hydroxylamino-2,6-dinitrotoluene. Trinitrotoluene + 2 NADH + 2 H+ <=> 4-Hydroxylamino-2,6-dinitrotoluene + 2 NAD+ + H2O (R08017, EC 1.-.-.-). Catalysed by N-ethylmaleimide reductase: nemA.
Trinitrotoluene <=> 2-Hydroxylamino-4,6-dinitrotoluene. Trinitrotoluene + 2 NADH + 2 H+ <=> 2-Hydroxylamino-4,6-dinitrotoluene + 2 NAD+ + H2O (R08042, EC 1.-.-.-). Catalysed by N-ethylmaleimide reductase: nemA.
2-Fluorobenzoate <=> 2-Fluorocyclohexadiene-cis,cis-1,2-diol-1-carboxylate. 2-Fluorobenzoate + NADH + H+ + Oxygen <=> 2-Fluorocyclohexadiene-cis,cis-1,2-diol-1-carboxylate + NAD+ (R08100, EC 1.14.12.10). Catalysed by benzoate/toluate 1,2-dioxygenase subunit alpha: cbdA; benzoate/toluate 1,2-dioxygenase subunit beta: benB; benzoate/toluate 1,2-dioxygenase reductase component: xylZ.
2-Fluorobenzoate <=> 6-Fluorocyclohexadiene-cis,cis-1,2-diol-1-carboxylate. 2-Fluorobenzoate + NADH + H+ + Oxygen <=> 6-Fluorocyclohexadiene-cis,cis-1,2-diol-1-carboxylate + NAD+ (R08101, EC 1.14.12.10). Catalysed by benzoate/toluate 1,2-dioxygenase subunit alpha: cbdA; benzoate/toluate 1,2-dioxygenase subunit beta: benB; benzoate/toluate 1,2-dioxygenase reductase component: xylZ.
3-Fluorocatechol <=> 2-Fluoro-cis,cis-muconate. 3-Fluorocatechol + Oxygen <=> 2-Fluoro-cis,cis-muconate (R08114, EC 1.13.11.1). Catalysed by catechol 1,2-dioxygenase: catA.
5-Fluoromuconolactone <=> 2-Maleylacetate. 5-Fluoromuconolactone + H2O <=> 2-Maleylacetate + Hydrofluoric acid (R08120, EC 3.1.1.45). Catalysed by carboxymethylenebutenolidase: ysgA.
4-Fluorocatechol <=> 3-Fluoro-cis,cis-muconate. 4-Fluorocatechol + Oxygen <=> 3-Fluoro-cis,cis-muconate (R08115, EC 1.13.11.1). Catalysed by catechol 1,2-dioxygenase: catA.
3-Fluoro-cis,cis-muconate <=> 4-Fluoromuconolactone (R08116, EC 5.5.1.1). Catalysed by muconate cycloisomerase: catB.
4-Fluoromuconolactone <=> 2-Maleylacetate. 4-Fluoromuconolactone + H2O <=> 2-Maleylacetate + Hydrofluoric acid (R08121, EC 3.1.1.45). Catalysed by carboxymethylenebutenolidase: ysgA.
3-Fluorobenzoate <=> 3-Fluorocyclohexadiene-cis,cis-1,2-diol-1-carboxylate. 3-Fluorobenzoate + NADH + Oxygen + H+ <=> 3-Fluorocyclohexadiene-cis,cis-1,2-diol-1-carboxylate + NAD+ (R08108, EC 1.14.12.10). Catalysed by benzoate/toluate 1,2-dioxygenase subunit alpha: cbdA; benzoate/toluate 1,2-dioxygenase subunit beta: benB; benzoate/toluate 1,2-dioxygenase reductase component: xylZ.
3-Fluorocyclohexadiene-cis,cis-1,2-diol-1-carboxylate <=> 3-Fluorocatechol. 3-Fluorocyclohexadiene-cis,cis-1,2-diol-1-carboxylate + NAD+ <=> 3-Fluorocatechol + NADH + CO2 + H+ (R08111, EC 1.3.1.25). Catalysed by dihydroxycyclohexadiene carboxylate dehydrogenase: xylL.
3-Fluorobenzoate <=> 5-Fluorocyclohexadiene-cis,cis-1,2-diol-1-carboxylate. 3-Fluorobenzoate + NADH + H+ + Oxygen <=> 5-Fluorocyclohexadiene-cis,cis-1,2-diol-1-carboxylate + NAD+ (R08109, EC 1.14.12.10). Catalysed by benzoate/toluate 1,2-dioxygenase subunit alpha: cbdA; benzoate/toluate 1,2-dioxygenase subunit beta: benB; benzoate/toluate 1,2-dioxygenase reductase component: xylZ.
5-Fluorocyclohexadiene-cis,cis-1,2-diol-1-carboxylate <=> 4-Fluorocatechol. 5-Fluorocyclohexadiene-cis,cis-1,2-diol-1-carboxylate + NAD+ <=> 4-Fluorocatechol + NADH + CO2 + H+ (R08112, EC 1.3.1.25). Catalysed by dihydroxycyclohexadiene carboxylate dehydrogenase: xylL.
4-Fluorobenzoate <=> 4-Fluorocyclohexadiene-cis,cis-1,2-diol-1-carboxylate. 4-Fluorobenzoate + NADH + H+ + Oxygen <=> 4-Fluorocyclohexadiene-cis,cis-1,2-diol-1-carboxylate + NAD+ (R08110, EC 1.14.12.10). Catalysed by benzoate/toluate 1,2-dioxygenase subunit alpha: cbdA; benzoate/toluate 1,2-dioxygenase subunit beta: benB; benzoate/toluate 1,2-dioxygenase reductase component: xylZ.
4-Fluorocyclohexadiene-cis,cis-1,2-diol-1-carboxylate <=> 4-Fluorocatechol. 4-Fluorocyclohexadiene-cis,cis-1,2-diol-1-carboxylate + NAD+ <=> 4-Fluorocatechol + NADH + CO2 + H+ (R08113, EC 1.3.1.25). Catalysed by dihydroxycyclohexadiene carboxylate dehydrogenase: xylL.
Tetrachlorocatechol <=> Tetrachloro-cis,cis-muconate. Tetrachlorocatechol + Oxygen <=> Tetrachloro-cis,cis-muconate (R09134, EC 1.13.11.1). Catalysed by catechol 1,2-dioxygenase: catA.
2,3,5-Trichlorodienelactone <=> 2,3,5-Trichloromaleylacetate. 2,3,5-Trichlorodienelactone + H2O <=> 2,3,5-Trichloromaleylacetate (R09136, EC 3.1.1.45). Catalysed by carboxymethylenebutenolidase: ysgA.
3-Chloro-2-methyldienelactone <=> 3-Chloro-2-methylmaleylacetate. 3-Chloro-2-methyldienelactone + H2O <=> 3-Chloro-2-methylmaleylacetate (R09220, EC 3.1.1.45). Catalysed by carboxymethylenebutenolidase: ysgA.
2-Chloro-5-methyl-cis-dienelactone <=> 2-Chloro-5-methylmaleylacetate. 2-Chloro-5-methyl-cis-dienelactone + H2O <=> 2-Chloro-5-methylmaleylacetate (R09222, EC 3.1.1.45). Catalysed by carboxymethylenebutenolidase: ysgA.
Ethanol <=> Acetaldehyde. Ethanol + Ubiquinone <=> Acetaldehyde + Ubiquinol (R09479, EC 1.1.5.5). Catalysed by alcohol dehydrogenase (quinone), cytochrome c subunit: adhB (TAN611_2752).
Oxamate <=> Ammonia + Oxalate. Oxamate + H2O <=> Oxalate + Ammonia (R11617, EC 3.5.1.126). Catalysed by oxamate amidohydrolase: hpxW (TAN611_1833).
3,24-Dioxocholest-4-en-26-oyl-CoA <=> 3-Oxochol-4-en-24-oyl-CoA. 3,24-Dioxocholest-4-en-26-oyl-CoA + CoA <=> 3-Oxochol-4-en-24-oyl-CoA + Propanoyl-CoA (R13467, EC 2.3.1.16). Catalysed by acetyl-CoA acyltransferase: fadA, yfcY.
3,22-Dioxochol-4-en-24-oyl-CoA <=> 3-Oxopregnene-20-carboxyl-CoA. 3,22-Dioxochol-4-en-24-oyl-CoA + CoA <=> 3-Oxopregnene-20-carboxyl-CoA + Acetyl-CoA (R13471, EC 2.3.1.16). Catalysed by acetyl-CoA acyltransferase: fadA, yfcY.
3-[(3aS,4S,5R,7aS)-5-Hydroxy-7a-methyl-1-oxooctahydro-1H-inden-4-yl]-3-oxopropanoyl-CoA <=> (3aS,4S,5R,7aS)-5-Hydroxy-7a-methyl-1-oxooctahydro-1H-indene-4-carboxyl-CoA + Acetyl-CoA. 3-[(3aS,4S,5R,7aS)-5-Hydroxy-7a-methyl-1-oxooctahydro-1H-inden-4-yl]-3-oxopropanoyl-CoA + CoA <=> (3aS,4S,5R,7aS)-5-Hydroxy-7a-methyl-1-oxooctahydro-1H-indene-4-carboxyl-CoA + Acetyl-CoA (R13479, EC 2.3.1.16). Catalysed by acetyl-CoA acyltransferase: fadA, yfcY.
9-Carboxy-6-methyl-3,7-dioxononanoyl-CoA <=> 7-Carboxy-4-methyl-5-oxoheptanoyl-CoA. 9-Carboxy-6-methyl-3,7-dioxononanoyl-CoA + CoA <=> 7-Carboxy-4-methyl-5-oxoheptanoyl-CoA + Acetyl-CoA (R13483, EC 2.3.1.16). Catalysed by acetyl-CoA acyltransferase: fadA, yfcY.

Other genes on the map:
torY (TAN611_3196): trimethylamine-N-oxide reductase (cytochrome c), cytochrome c-type subunit TorC [K03532]
fdx (TAN611_3594): ferredoxin, 2Fe-2S [K04755]
kdgF (TAN611_2766): unsaturated pyranuronate lyase [K26933; EC 4.2.99.25]

This pathway is Microbial metabolism in diverse environments - Serratia sp. Tan611.
KEGG pathway sert01120

Modules complete in this genome:
Pentose phosphate pathway (Pentose phosphate cycle) (M00004)
Pentose phosphate pathway, oxidative phase, glucose-6P => ribulose-5P (M00006)
Pentose phosphate pathway, non-oxidative phase, fructose-6P => ribose-5P (M00007)
Entner-Doudoroff pathway, glucose-6P => glyceraldehyde-3P + pyruvate (M00008)
Assimilatory sulfate reduction, sulfate => H2S (M00176)
Homoprotocatechuate degradation, homoprotocatechuate => 2-oxohept-3-enedioate (M00533)
Assimilatory nitrate reduction, nitrate => ammonia (M00531)
Dissimilatory nitrate reduction, nitrate => ammonia (M00530)
Benzoate degradation, benzoate => catechol / methylbenzoate => methylcatechol (M00551)
Catechol ortho-cleavage, catechol => 3-oxoadipate (M00568)
Phosphate acetyltransferase-acetate kinase pathway, acetyl-CoA => acetate (M00579)
CAM (Crassulacean acid metabolism), dark (M00168)
Ectoine degradation, ectoine => aspartate (M00919)
